Path2Models BMID000000141408: genome-scale metabolic model of Thioalkalimicrobium cyclicum (strain DSM 14477 / JCM 11371 / ALM1)
Generated automatically from KEGG and MetaCyc with the SuBliMinaL Toolbox for the Path2Models project (PMID 24180668). The file also holds 770 placeholder transport steps without genes, one for each metabolite, which are not listed.

The model has 728 reactions, 1482 metabolites and 422 genes. Metabolites by compartment: intracellular 725, extracellular 724, biomass 33.
The model assigns no subsystems; reactions are grouped by the KEGG pathway of their KEGG reaction, so a group may be only a fragment of its pathway. Arrows are two-way because the pipeline did not curate directions.

Subsystems (reactions, genes):
- Purine metabolism: 66, 51
- Fatty acid biosynthesis: 42, 12
- Pyrimidine metabolism: 40, 38
- Glycolysis / Gluconeogenesis: 32, 27
- Cysteine and methionine metabolism: 29, 17
- Phenylalanine, tyrosine and tryptophan biosynthesis: 29, 20
- Arginine and proline metabolism: 27, 20
- Citrate cycle (TCA cycle): 24, 19
- Pyruvate metabolism: 24, 27
- One carbon pool by folate: 24, 14
- Valine, leucine and isoleucine biosynthesis: 24, 12
- Glycine, serine and threonine metabolism: 23, 22
- Amino sugar and nucleotide sugar metabolism: 23, 19
- Aminoacyl-tRNA biosynthesis: 23, 25
- Alanine, aspartate and glutamate metabolism: 22, 19
- Ubiquinone and other terpenoid-quinone biosynthesis: 20, 11
- Folate biosynthesis: 20, 14
- Lipopolysaccharide biosynthesis: 19, 18
- Methane metabolism: 18, 18
- Pentose phosphate pathway: 18, 15
- Carbon fixation pathways in prokaryotes: 18, 27
- Reactions with no subsystem: 18, 27
- Pantothenate and CoA biosynthesis: 18, 15
- Carbon fixation in photosynthetic organisms: 17, 15
- Biotin metabolism: 17, 12
- Porphyrin and chlorophyll metabolism: 16, 13
- Glutathione metabolism: 15, 11
- Nitrogen metabolism: 15, 11
- Starch and sucrose metabolism: 14, 13
- Glycerophospholipid metabolism: 14, 13
- Peptidoglycan biosynthesis: 14, 10
- Lysine biosynthesis: 13, 11
- Nicotinate and nicotinamide metabolism: 13, 7
- Carotenoid biosynthesis: 12, 3
- Fructose and mannose metabolism: 11, 8
- Valine, leucine and isoleucine degradation: 11, 6
- Glyoxylate and dicarboxylate metabolism: 11, 12
- Terpenoid backbone biosynthesis: 11, 10
- Vitamin B6 metabolism: 10, 6
- Galactose metabolism: 9, 7
- Histidine metabolism: 9, 11
- Riboflavin metabolism: 9, 5
- Biosynthesis of unsaturated fatty acids: 8, 6
- Sulfur metabolism: 8, 6
- Selenocompound metabolism: 8, 7
- Thiamine metabolism: 8, 6
- Butanoate metabolism: 7, 14
- Phenylalanine metabolism: 7, 6
- Propanoate metabolism: 6, 8
- Tyrosine metabolism: 6, 5
- Streptomycin biosynthesis: 6, 8
- Cyanoamino acid metabolism: 5, 4
- D-Glutamine and D-glutamate metabolism: 5, 7
- C5-Branched dibasic acid metabolism: 5, 9
- Inositol phosphate metabolism: 4, 3
- Lipoic acid metabolism: 4, 2
- Pentose and glucuronate interconversions: 3, 3
- Glycerolipid metabolism: 3, 4
- Glucosinolate biosynthesis: 3, 1
- beta-Alanine metabolism: 3, 3
- D-Arginine and D-ornithine metabolism: 3, 1
- D-Alanine metabolism: 3, 3
- Polyketide sugar unit biosynthesis: 3, 3
- Phenylpropanoid biosynthesis: 3, 1
- Novobiocin biosynthesis: 2, 4
- Isoquinoline alkaloid biosynthesis: 2, 3
- Xylene degradation: 2, 1
- Tropane, piperidine and pyridine alkaloid biosynthesis: 2, 3
- Ascorbate and aldarate metabolism: 1, 1
- Synthesis and degradation of ketone bodies: 1, 1
- Benzoate degradation: 1, 1
- Dioxin degradation: 1, 1
- Benzoxazinoid biosynthesis: 1, 1
- Butirosin and neomycin biosynthesis: 1, 1
- Biosynthesis of vancomycin group antibiotics: 1, 1
- Tetracycline biosynthesis: 1, 4
- Aflatoxin biosynthesis: 1, 4
- Taurine and hypotaurine metabolism: 1, 4
- Fatty acid elongation: 1, 1
- Arachidonic acid metabolism: 1, 1
- Zeatin biosynthesis: 1, 1
- Biosynthesis of ansamycins: 1, 1
- Toluene degradation: 1, 1

Biomass reaction BIOMASS_REACTION: glycine + L-tyrosine zwitterion + L-aspartate(1-) + L-lysinium(1+) + L-threonine zwitterion + L-isoleucine zwitterion + L-leucine zwitterion + L-valine zwitterion + L-argininium(1+) + L-asparagine zwitterion + glutamate(1-) + L-glutamine zwitterion + L-proline + L-histidine zwitterion + L-alanine zwitterion + L-serine + L-cysteine zwitterion + L-methionine zwitterion + L-phenylalanine + L-tryptophan zwitterion + AMP + GMP(3-) + CMP + UMP(2-) + dAMP + dGMP(2-) + dCMP(2-) + dTMP + glycogen + ATP => ADP + phosphate + biomass